Porphyrin and chlorophyll metabolism in Saccharomyces cerevisiae S288C
Subsystem of The Consensus Genome-Scale Metabolic Model of Yeast (hongzhonglu/digital_cell_course), a genome-scale metabolic model of Saccharomyces cerevisiae S288C. It holds 13 reactions and 22 genes.

1. 5-aminolevulinate synthase, EC 2.3.1.37
   H+ + L-glycine + succinyl-CoA => 5-aminolevulinate + carbon dioxide + coenzyme A  (mitochondrion)
   Genes: HEM1 [YDR232W]

2. porphobilinogen synthase, EC 4.2.1.24
   2 5-aminolevulinate => H+ + 2 H2O + porphobilinogen  (cytoplasm)
   Genes: HEM2 [YGL040C]

3. hydroxymethylbilane synthase, EC 2.5.1.61
   H2O + 4 porphobilinogen => 4 ammonium + preuroporphyrinogen  (cytoplasm)
   Genes: HEM3 [YDL205C]

4. uroporphyrinogen-III synthase, EC 4.2.1.75
   preuroporphyrinogen => H2O + uroporphyrinogen III  (cytoplasm)
   Genes: HEM4 [YOR278W]

5. uroporphyrinogen decarboxylase (uroporphyrinogen III), EC 4.1.1.37
   4 H+ + uroporphyrinogen III => 4 carbon dioxide + coproporphyrinogen III  (cytoplasm)
   Genes: HEM12 [YDR047W]

6. coproporphyrinogen oxidase (O2 required), EC 1.3.3.3
   coproporphyrinogen III + 2 H+ + oxygen => 2 carbon dioxide + 2 H2O + protoporphyrinogen  (cytoplasm)
   Genes: HEM13 [YDR044W]

7. uroporphyrinogen methyltransferase, EC 2.1.1.107
   2 S-adenosyl-L-methionine + uroporphyrinogen III => H+ + precorrin-2 + 2 S-adenosyl-L-homocysteine  (cytoplasm)
   Genes: MET1 [YKR069W]

8. protoporphyrinogen oxidase, EC 1.3.3.4
   3 oxygen + 2 protoporphyrinogen => 6 H2O + 2 protoporphyrin  (mitochondrion)
   Genes: HEM14 [YER014W]

9. ferrochelatase, EC 4.99.1.1
   iron(2+) + protoporphyrin => ferroheme b + 2 H+  (mitochondrion)
   Genes: HEM15 [YOR176W]

10. Heme O synthase, EC 2.5.1.-
   farnesyl diphosphate + ferroheme b + H2O => diphosphate + heme o  (mitochondrion)
   Genes: COX10 [YPL172C]
   Evidence: PMID 11788607

11. heme O monooxygenase, EC 1.18.1.6
   heme o + NADH + oxygen => H2O + heme a + NAD  (mitochondrion)
   Genes: COX15 [YER141W] or (ARH1 [YDR376W] and YAH1 [YPL252C])
   Evidence: PMID 11788607

12. Cytochrome c apocytochrome-c-lyase, EC 4.4.1.17, 4.4.1.-
   Cytochrome c <=> ferroheme b + Apocytochrome c  (mitochondrion)
   Genes: CYC3 [YAL039C] or CYT2 [YKL087C]
   Note: added after new annotation (PR #142) | MetaNetX ID curated (PR #220)

13. Fe(II):NADP+ oxidoreductase, EC 1.16.1.7
   NADPH [cytoplasm] + 2 iron(3+) [extracellular] <=> H+ [cytoplasm] + 2 iron(2+) [cytoplasm] + NADP(+) [cytoplasm]
   Genes: FRE8 [YLR047C] or FRE2 [YKL220C] or FRE1 [YLR214W] or FRE4 [YNR060W] or FRE7 [YOL152W] or FRE3 [YOR381W] or FRE5 [YOR384W]
   Note: added after new annotation (PR #142)

Genes: HEM1, HEM13, HEM15, COX15, ARH1, YAH1, COX10, HEM3, HEM2, HEM14, HEM12, MET1, HEM4, CYC3, CYT2, FRE8, FRE2, FRE1, FRE4, FRE7, FRE3, FRE5